One subsystem of 523796.83 (emmamglass/PATHGENN), a genome-scale metabolic model of Staphylococcus aureus subsp. aureus ST398: 12 reactions and 11 genes.
The model file names no subsystems; reactions are grouped by the subsystem or pathway that their identifiers have in BiGG, VMH, KEGG or MetaCyc, so a group may be only a fragment of its pathway.
Gene identifiers with a prefix, such as sug:SAPIG0561, appear to be sequence matches in KEGG and can belong to other species.

- 4--cytidine5-diphospho-2-C-methyl-D-erythritol + ATP ⇌ 2-phospho-4--cytidine5-diphospho-2-C-methyl-D-erythritol + ADP + H+ in the cytosol. Cdp-Me Kinase (EC 2.7.1.148), encoded by sug:SAPIG0561.
- 1-Hydroxy-2-methyl-2-butenyl 4-diphosphate + NADH + H+ → DMAPP + H2O + NAD in the cytosol. (E)-4-hydroxy-3-methylbut-2-en-1-yl diphosphate reductase (EC 1.17.1.2), encoded by sth:STH1670 or piv:NCTC13079_00754.
- Isopentenyldiphosphate + DMAPP → PPi + H+ + Geranyldiphosphate in the cytosol. (2E,6E)-farnesyl diphosphate synthetase (EC 2.5.1.1), encoded by sud:ST398NM01_1587.
- Geranyldiphosphate + Isopentenyldiphosphate → PPi + H+ + Farnesyldiphosphate in the cytosol. (2E,6E)-farnesyl diphosphate synthase (EC 2.5.1.10), encoded by sud:ST398NM01_1587.
- 4 Isopentenyldiphosphate + Farnesyldiphosphate → all-trans-Heptaprenyl diphosphate + 4 PPi + 4 H+ in the cytosol. Heppp Synthase (EC 2.5.1.30), encoded by sje:AAV35_14170 or suj:SAA6159_01334.
- Isopentenyldiphosphate + Farnesyldiphosphate → Geranylgeranyl diphosphate + PPi + H+ in the cytosol. Trans,Trans-Farnesyl-Diphosphate:Isopentenyl-Diphosphate Farnesyltranstransferase (EC 2.5.1.29), encoded by sud:ST398NM01_1587.
- Isopentenyldiphosphate ⇌ DMAPP in the cytosol. Isopentenylpyrophosphate Isomerase (EC 5.3.3.2), encoded by sar:SAR2431.
- NADPH + H+ + 1-Hydroxy-2-methyl-2-butenyl 4-diphosphate → H2O + NADP + Isopentenyldiphosphate in the cytosol. (E)-4-hydroxy-3-methylbut-2-en-1-yl diphosphate reductase (EC 1.17.1.2), encoded by sth:STH1670 or piv:NCTC13079_00754.
- trans,trans,cis-Geranylgeranyl diphosphate + 7 Isopentenyldiphosphate → 7 PPi + 7 H+ + Bactoprenyl diphosphate in the cytosol. Di-Trans,Poly-Cis-Decaprenyl-Diphosphate:Isopentenyl-Diphosphate (EC 2.5.1.31), encoded by sam:MW1143.
- Mevalonic acid + 2 NAD + CoA ⇌ 2 NADH + 2 H+ + HMG-CoA in the cytosol. Hydroxymethylglutaryl-Coa Reductase (EC 1.1.1.88), encoded by sug:SAPIG2595.
- 5-phosphomevalonate + ATP + H+ ⇌ ADP + 5-diphosphomevalonate in the cytosol. Atp:(R)-5-Phosphomevalonate Phosphotransferase (EC 2.7.4.2), encoded by sau:SA0549.
- 5-diphosphomevalonate + ATP → Isopentenyldiphosphate + ADP + Phosphate + CO2 in the cytosol. Atp:(R)-5-Diphosphomevalonate Carboxy-Lyase (Adding Atp; Isopentenyl-Diphosphate-Forming) (EC 4.1.1.33), encoded by sud:ST398NM01_0665.

Genes: sje:AAV35_14170, suj:SAA6159_01334, sug:SAPIG0561, sth:STH1670, piv:NCTC13079_00754, sud:ST398NM01_0665, sam:MW1143, sug:SAPIG2595, sud:ST398NM01_1587, sar:SAR2431, sau:SA0549

Subsystem: Terpenoid backbone biosynthesis